KERATAN SULFATE SYNTHESIS in an organism or community that the file does not name
Subsystem of AUG15_reduced_model_CF_ZeLa_P6_Bio144 (LewisLabUCSD/iCHO3K), a genome-scale metabolic model of an organism or community that the file does not name. It holds 59 reactions and 23 genes.

1. beta-N-acetylglucosaminylglycopeptide beta-1,4-galactosyltransferase, Golgi
   2 udpgalactose + core4 g -> 2 proton + 2 udp c9h11n2o12p2 + keratan sulfate ii biosynthesis, precursor 1  (Golgi apparatus)
   Genes: B4galt5 or B4galt1 or B4galt3 or B4galt2 or B4galt4

2. beta-galactoside alpha-2,3-sialyltransferase
   cmp-n-acetylneuraminate + keratan sulfate ii biosynthesis, precursor 1 -> proton + cmp c9h12n3o8p + keratan sulfate ii boisynthesis, precursor 2  (Golgi apparatus)
   Genes: St3gal4 or LOC100754088 or St3gal2 or LOC113830741

3. N-acetyllactosaminide beta-1,3-N-acetylglucosaminyltransferase, Golgi apparatus
   udp-n-acetyl-d-glucosamine + keratan sulfate ii boisynthesis, precursor 2 -> proton + udp c9h11n2o12p2 + keratan sulfate ii biosynthesis, precursor 3  (Golgi apparatus)
   Genes: B3gnt2 or B3gnt4 or B4gat1 or B3gnt7 or B3gntl1 or B3gnt3 or B3gnt8 or B3gnt9

4. beta-N-acetylglucosaminylglycopeptide beta-1,4-galactosyltransferase, Golgi
   udpgalactose + keratan sulfate ii biosynthesis, precursor 3 -> proton + udp c9h11n2o12p2 + keratan sulfate ii biosynthesis, precursor 4  (Golgi apparatus)
   Genes: B4galt5 or B4galt1 or B4galt3 or B4galt2 or B4galt4

5. N-acetyllactosaminide beta-1,3-N-acetylglucosaminyltransferase, Golgi apparatus
   udp-n-acetyl-d-glucosamine + keratan sulfate ii biosynthesis, precursor 4 -> proton + udp c9h11n2o12p2 + keratan sulfate ii biosynthesis, precursor 5  (Golgi apparatus)
   Genes: B3gnt2 or B3gnt4 or B4gat1 or B3gnt7 or B3gntl1 or B3gnt3 or B3gnt8 or B3gnt9

6. galactose/N-acetylglucosamine 6-O-sulfotransferase, Golgi apparatus
   keratan sulfate ii biosynthesis, precursor 5 + 3'-phosphoadenosine 5'-phosphosulfate; (2r,3s,4r,5r)-5-(6-amino-9h-purin-9-yl)-4-hydroxy-2-({[(sulfonatooxy)phosphinato]oxy}methyl)oxolan-3-yl phosphate -> proton + keratan sulfate ii biosynthesis, precursor 6 + adenosine 3',5'-bismonophosphate  (Golgi apparatus)
   Genes: Chst2 or Chst4 or Chst6

7. beta-N-acetylglucosaminylglycopeptide beta-1,4-galactosyltransferase, Golgi
   udpgalactose + keratan sulfate ii biosynthesis, precursor 6 -> proton + udp c9h11n2o12p2 + keratan sulfate ii biosynthesis, precursor 7  (Golgi apparatus)
   Genes: B4galt5 or B4galt1 or B4galt3 or B4galt2 or B4galt4

8. N-acetyllactosaminide beta-1,3-N-acetylglucosaminyltransferase, Golgi apparatus
   udp-n-acetyl-d-glucosamine + keratan sulfate ii biosynthesis, precursor 7 -> proton + udp c9h11n2o12p2 + keratan sulfate ii biosynthesis, precursor 8  (Golgi apparatus)
   Genes: B3gnt2 or B3gnt4 or B4gat1 or B3gnt7 or B3gntl1 or B3gnt3 or B3gnt8 or B3gnt9

9. galactose/N-acetylglucosamine 6-O-sulfotransferase, Golgi apparatus
   keratan sulfate ii biosynthesis, precursor 8 + 3'-phosphoadenosine 5'-phosphosulfate; (2r,3s,4r,5r)-5-(6-amino-9h-purin-9-yl)-4-hydroxy-2-({[(sulfonatooxy)phosphinato]oxy}methyl)oxolan-3-yl phosphate -> proton + keratan sulfate ii biosynthesis, precursor 9 + adenosine 3',5'-bismonophosphate  (Golgi apparatus)
   Genes: Chst2 or Chst4 or Chst6

10. beta-N-acetylglucosaminylglycopeptide beta-1,4-galactosyltransferase, Golgi
   udpgalactose + keratan sulfate ii biosynthesis, precursor 9 -> proton + udp c9h11n2o12p2 + keratan sulfate ii biosynthesis, precursor 10  (Golgi apparatus)
   Genes: B4galt5 or B4galt1 or B4galt3 or B4galt2 or B4galt4

11. galactose/N-acetylglucosamine 6-O-sulfotransferase, Golgi apparatus
   keratan sulfate ii biosynthesis, precursor 10 + 3'-phosphoadenosine 5'-phosphosulfate; (2r,3s,4r,5r)-5-(6-amino-9h-purin-9-yl)-4-hydroxy-2-({[(sulfonatooxy)phosphinato]oxy}methyl)oxolan-3-yl phosphate -> proton + adenosine 3',5'-bismonophosphate + keratan sulfate ii (core 4-linked)  (Golgi apparatus)
   Genes: Chst1 or Chst3

12. beta-galactoside alpha-2,3-sialyltransferase (core 2)
   cmp-n-acetylneuraminate + core2 g -> proton + cmp c9h12n3o8p + keratan sulfate ii biosynthesis, precursor 1  (Golgi apparatus)
   Genes: St3gal4 or LOC100754088 or St3gal2 or LOC113830741

13. beta-N-acetylglucosaminylglycopeptide beta-1,4-galactosyltransferase, Golgi
   udpgalactose + keratan sulfate ii biosynthesis, precursor 1 -> proton + udp c9h11n2o12p2 + keratan sulfate ii biosynthesis, precursor 2  (Golgi apparatus)
   Genes: B4galt5 or B4galt1 or B4galt3 or B4galt2 or B4galt4

14. N-acetyllactosaminide beta-1,3-N-acetylglucosaminyltransferase, Golgi apparatus
   udp-n-acetyl-d-glucosamine + keratan sulfate ii biosynthesis, precursor 2 -> proton + udp c9h11n2o12p2 + keratan sulfate ii biosynthesis, precursor 3  (Golgi apparatus)
   Genes: B3gnt2 or B3gnt4 or B4gat1 or B3gnt7 or B3gntl1 or B3gnt3 or B3gnt8 or B3gnt9

15. beta-N-acetylglucosaminylglycopeptide beta-1,4-galactosyltransferase, Golgi
   udpgalactose + keratan sulfate ii biosynthesis, precursor 3 -> proton + udp c9h11n2o12p2 + keratan sulfate ii biosynthesis, precursor 4  (Golgi apparatus)
   Genes: B4galt5 or B4galt1 or B4galt3 or B4galt2 or B4galt4

16. N-acetyllactosaminide beta-1,3-N-acetylglucosaminyltransferase, Golgi apparatus
   udp-n-acetyl-d-glucosamine + keratan sulfate ii biosynthesis, precursor 4 -> proton + udp c9h11n2o12p2 + keratan sulfate ii biosynthesis, precursor 5  (Golgi apparatus)
   Genes: B3gnt2 or B3gnt4 or B4gat1 or B3gnt7 or B3gntl1 or B3gnt3 or B3gnt8 or B3gnt9

17. galactose/N-acetylglucosamine 6-O-sulfotransferase, Golgi apparatus
   keratan sulfate ii biosynthesis, precursor 5 + 3'-phosphoadenosine 5'-phosphosulfate; (2r,3s,4r,5r)-5-(6-amino-9h-purin-9-yl)-4-hydroxy-2-({[(sulfonatooxy)phosphinato]oxy}methyl)oxolan-3-yl phosphate -> proton + keratan sulfate ii biosynthesis, precursor 6 + adenosine 3',5'-bismonophosphate  (Golgi apparatus)
   Genes: Chst2 or Chst4 or Chst6

18. beta-N-acetylglucosaminylglycopeptide beta-1,4-galactosyltransferase, Golgi
   udpgalactose + keratan sulfate ii biosynthesis, precursor 6 -> proton + udp c9h11n2o12p2 + keratan sulfate ii biosynthesis, precursor 7  (Golgi apparatus)
   Genes: B4galt5 or B4galt1 or B4galt3 or B4galt2 or B4galt4

19. N-acetyllactosaminide beta-1,3-N-acetylglucosaminyltransferase, Golgi apparatus
   udp-n-acetyl-d-glucosamine + keratan sulfate ii biosynthesis, precursor 7 -> proton + udp c9h11n2o12p2 + keratan sulfate ii biosynthesis, precursor 8  (Golgi apparatus)
   Genes: B3gnt2 or B3gnt4 or B4gat1 or B3gnt7 or B3gntl1 or B3gnt3 or B3gnt8 or B3gnt9

20. galactose/N-acetylglucosamine 6-O-sulfotransferase, Golgi apparatus
   keratan sulfate ii biosynthesis, precursor 8 + 3'-phosphoadenosine 5'-phosphosulfate; (2r,3s,4r,5r)-5-(6-amino-9h-purin-9-yl)-4-hydroxy-2-({[(sulfonatooxy)phosphinato]oxy}methyl)oxolan-3-yl phosphate -> proton + keratan sulfate ii biosynthesis, precursor 9 + adenosine 3',5'-bismonophosphate  (Golgi apparatus)
   Genes: Chst2 or Chst4 or Chst6

21. beta-N-acetylglucosaminylglycopeptide beta-1,4-galactosyltransferase, Golgi
   udpgalactose + keratan sulfate ii biosynthesis, precursor 9 -> proton + udp c9h11n2o12p2 + keratan sulfate ii biosynthesis, precursor 10  (Golgi apparatus)
   Genes: B4galt5 or B4galt1 or B4galt3 or B4galt2 or B4galt4

22. galactose/N-acetylglucosamine 6-O-sulfotransferase, Golgi apparatus
   keratan sulfate ii biosynthesis, precursor 10 + 3'-phosphoadenosine 5'-phosphosulfate; (2r,3s,4r,5r)-5-(6-amino-9h-purin-9-yl)-4-hydroxy-2-({[(sulfonatooxy)phosphinato]oxy}methyl)oxolan-3-yl phosphate -> proton + adenosine 3',5'-bismonophosphate + keratan sulfate ii (core 2-linked)  (Golgi apparatus)
   Genes: Chst1 or Chst3

23. beta-galactoside alpha-2,3-sialyltransferase (complex N-glycan)
   cmp-n-acetylneuraminate + {[galactosyl-(1,4)-n-acetyl-glucosaminyl-(1,2)-mannosyl-(1,3)-],[n-acetyl-glucosaminyl-(1,2)-mannosyl-(1,6)-]mannosyl-(1,4)-n-acetyl-glucosaminyl-(1,4)-[fucosyl-(1,6)]-n-acetyl-glucosaminyl}asparagine -> proton + cmp c9h12n3o8p + keratan sulfate i biosynthesis, precursor 1  (Golgi apparatus)
   Genes: St3gal3

24. N-acetyllactosaminide beta-1,3-N-acetylglucosaminyltransferase, Golgi apparatus
   udp-n-acetyl-d-glucosamine + keratan sulfate i biosynthesis, precursor 1 -> proton + udp c9h11n2o12p2 + keratan sulfate i biosynthesis, precursor 2  (Golgi apparatus)
   Genes: B3gnt2 or B3gnt4 or B4gat1 or B3gnt7 or B3gntl1 or B3gnt3 or B3gnt8 or B3gnt9

25. beta-N-acetylglucosaminylglycopeptide beta-1,4-galactosyltransferase, Golgi
   udpgalactose + keratan sulfate i biosynthesis, precursor 2 -> proton + udp c9h11n2o12p2 + keratan sulfate i biosynthesis, precursor 3  (Golgi apparatus)
   Genes: B4galt5 or B4galt1 or B4galt3 or B4galt2 or B4galt4

26. N-acetyllactosaminide beta-1,3-N-acetylglucosaminyltransferase, Golgi apparatus
   udp-n-acetyl-d-glucosamine + keratan sulfate i biosynthesis, precursor 3 -> proton + udp c9h11n2o12p2 + keratan sulfate i biosynthesis, precursor 4  (Golgi apparatus)
   Genes: B3gnt2 or B3gnt4 or B4gat1 or B3gnt7 or B3gntl1 or B3gnt3 or B3gnt8 or B3gnt9

27. galactose/N-acetylglucosamine 6-O-sulfotransferase, Golgi apparatus
   keratan sulfate i biosynthesis, precursor 4 + 3'-phosphoadenosine 5'-phosphosulfate; (2r,3s,4r,5r)-5-(6-amino-9h-purin-9-yl)-4-hydroxy-2-({[(sulfonatooxy)phosphinato]oxy}methyl)oxolan-3-yl phosphate -> proton + keratan sulfate i biosynthesis, precursor 5 + adenosine 3',5'-bismonophosphate  (Golgi apparatus)
   Genes: Chst2 or Chst4 or Chst6

28. beta-N-acetylglucosaminylglycopeptide beta-1,4-galactosyltransferase, Golgi
   udpgalactose + keratan sulfate i biosynthesis, precursor 5 -> proton + udp c9h11n2o12p2 + keratan sulfate i biosynthesis, precursor 6  (Golgi apparatus)
   Genes: B4galt5 or B4galt1 or B4galt3 or B4galt2 or B4galt4

29. N-acetyllactosaminide beta-1,3-N-acetylglucosaminyltransferase, Golgi apparatus
   udp-n-acetyl-d-glucosamine + keratan sulfate i biosynthesis, precursor 6 -> proton + udp c9h11n2o12p2 + keratan sulfate i biosynthesis, precursor 7  (Golgi apparatus)
   Genes: B3gnt2 or B3gnt4 or B4gat1 or B3gnt7 or B3gntl1 or B3gnt3 or B3gnt8 or B3gnt9

30. galactose/N-acetylglucosamine 6-O-sulfotransferase, Golgi apparatus
   keratan sulfate i biosynthesis, precursor 7 + 3'-phosphoadenosine 5'-phosphosulfate; (2r,3s,4r,5r)-5-(6-amino-9h-purin-9-yl)-4-hydroxy-2-({[(sulfonatooxy)phosphinato]oxy}methyl)oxolan-3-yl phosphate -> proton + keratan sulfate i biosynthesis, precursor 8 + adenosine 3',5'-bismonophosphate  (Golgi apparatus)
   Genes: Chst2 or Chst4 or Chst6

31. beta-N-acetylglucosaminylglycopeptide beta-1,4-galactosyltransferase, Golgi
   udpgalactose + keratan sulfate i biosynthesis, precursor 8 -> proton + udp c9h11n2o12p2 + keratan sulfate i biosynthesis, precursor 9  (Golgi apparatus)
   Genes: B4galt5 or B4galt1 or B4galt3 or B4galt2 or B4galt4

32. N-acetyllactosaminide beta-1,3-N-acetylglucosaminyltransferase, Golgi apparatus
   udp-n-acetyl-d-glucosamine + keratan sulfate i biosynthesis, precursor 9 -> proton + udp c9h11n2o12p2 + keratan sulfate i biosynthesis, precursor 10  (Golgi apparatus)
   Genes: B3gnt2 or B3gnt4 or B4gat1 or B3gnt7 or B3gntl1 or B3gnt3 or B3gnt8 or B3gnt9

33. galactose/N-acetylglucosamine 6-O-sulfotransferase, Golgi apparatus
   keratan sulfate i biosynthesis, precursor 10 + 3'-phosphoadenosine 5'-phosphosulfate; (2r,3s,4r,5r)-5-(6-amino-9h-purin-9-yl)-4-hydroxy-2-({[(sulfonatooxy)phosphinato]oxy}methyl)oxolan-3-yl phosphate -> proton + keratan sulfate i biosynthesis, precursor 11 + adenosine 3',5'-bismonophosphate  (Golgi apparatus)
   Genes: Chst2 or Chst4 or Chst6

34. beta-N-acetylglucosaminylglycopeptide beta-1,4-galactosyltransferase, Golgi
   udpgalactose + keratan sulfate i biosynthesis, precursor 11 -> proton + udp c9h11n2o12p2 + keratan sulfate i biosynthesis, precursor 12  (Golgi apparatus)
   Genes: B4galt5 or B4galt1 or B4galt3 or B4galt2 or B4galt4

35. N-acetyllactosaminide beta-1,3-N-acetylglucosaminyltransferase, Golgi apparatus
   udp-n-acetyl-d-glucosamine + keratan sulfate i biosynthesis, precursor 12 -> proton + udp c9h11n2o12p2 + keratan sulfate i biosynthesis, precursor 13  (Golgi apparatus)
   Genes: B3gnt2 or B3gnt4 or B4gat1 or B3gnt7 or B3gntl1 or B3gnt3 or B3gnt8 or B3gnt9

36. galactose/N-acetylglucosamine 6-O-sulfotransferase, Golgi apparatus
   keratan sulfate i biosynthesis, precursor 13 + 3'-phosphoadenosine 5'-phosphosulfate; (2r,3s,4r,5r)-5-(6-amino-9h-purin-9-yl)-4-hydroxy-2-({[(sulfonatooxy)phosphinato]oxy}methyl)oxolan-3-yl phosphate -> proton + keratan sulfate i biosynthesis, precursor 14 + adenosine 3',5'-bismonophosphate  (Golgi apparatus)
   Genes: Chst2 or Chst4 or Chst6

37. beta-N-acetylglucosaminylglycopeptide beta-1,4-galactosyltransferase, Golgi
   udpgalactose + keratan sulfate i biosynthesis, precursor 14 -> proton + udp c9h11n2o12p2 + keratan sulfate i biosynthesis, precursor 15  (Golgi apparatus)
   Genes: B4galt5 or B4galt1 or B4galt3 or B4galt2 or B4galt4

38. N-acetyllactosaminide beta-1,3-N-acetylglucosaminyltransferase, Golgi apparatus
   udp-n-acetyl-d-glucosamine + keratan sulfate i biosynthesis, precursor 15 -> proton + udp c9h11n2o12p2 + keratan sulfate i biosynthesis, precursor 16  (Golgi apparatus)
   Genes: B3gnt2 or B3gnt4 or B4gat1 or B3gnt7 or B3gntl1 or B3gnt3 or B3gnt8 or B3gnt9

39. galactose/N-acetylglucosamine 6-O-sulfotransferase, Golgi apparatus
   keratan sulfate i biosynthesis, precursor 16 + 3'-phosphoadenosine 5'-phosphosulfate; (2r,3s,4r,5r)-5-(6-amino-9h-purin-9-yl)-4-hydroxy-2-({[(sulfonatooxy)phosphinato]oxy}methyl)oxolan-3-yl phosphate -> proton + keratan sulfate i biosynthesis, precursor 17 + adenosine 3',5'-bismonophosphate  (Golgi apparatus)
   Genes: Chst2 or Chst4 or Chst6

40. beta-N-acetylglucosaminylglycopeptide beta-1,4-galactosyltransferase, Golgi
   udpgalactose + keratan sulfate i biosynthesis, precursor 17 -> proton + udp c9h11n2o12p2 + keratan sulfate i biosynthesis, precursor 18  (Golgi apparatus)
   Genes: B4galt5 or B4galt1 or B4galt3 or B4galt2 or B4galt4

41. N-acetyllactosaminide beta-1,3-N-acetylglucosaminyltransferase, Golgi apparatus
   udp-n-acetyl-d-glucosamine + keratan sulfate i biosynthesis, precursor 18 -> proton + udp c9h11n2o12p2 + keratan sulfate i biosynthesis, precursor 19  (Golgi apparatus)
   Genes: B3gnt2 or B3gnt4 or B4gat1 or B3gnt7 or B3gntl1 or B3gnt3 or B3gnt8 or B3gnt9

42. galactose/N-acetylglucosamine 6-O-sulfotransferase, Golgi apparatus
   keratan sulfate i biosynthesis, precursor 19 + 3'-phosphoadenosine 5'-phosphosulfate; (2r,3s,4r,5r)-5-(6-amino-9h-purin-9-yl)-4-hydroxy-2-({[(sulfonatooxy)phosphinato]oxy}methyl)oxolan-3-yl phosphate -> proton + keratan sulfate i biosynthesis, precursor 20 + adenosine 3',5'-bismonophosphate  (Golgi apparatus)
   Genes: Chst2 or Chst4 or Chst6

43. beta-N-acetylglucosaminylglycopeptide beta-1,4-galactosyltransferase, Golgi
   udpgalactose + keratan sulfate i biosynthesis, precursor 20 -> proton + udp c9h11n2o12p2 + keratan sulfate i biosynthesis, precursor 21  (Golgi apparatus)
   Genes: B4galt5 or B4galt1 or B4galt3 or B4galt2 or B4galt4

44. N-acetyllactosaminide beta-1,3-N-acetylglucosaminyltransferase, Golgi apparatus
   udp-n-acetyl-d-glucosamine + keratan sulfate i biosynthesis, precursor 21 -> proton + udp c9h11n2o12p2 + keratan sulfate i biosynthesis, precursor 22  (Golgi apparatus)
   Genes: B3gnt2 or B3gnt4 or B4gat1 or B3gnt7 or B3gntl1 or B3gnt3 or B3gnt8 or B3gnt9

45. galactose/N-acetylglucosamine 6-O-sulfotransferase, Golgi apparatus
   keratan sulfate i biosynthesis, precursor 22 + 3'-phosphoadenosine 5'-phosphosulfate; (2r,3s,4r,5r)-5-(6-amino-9h-purin-9-yl)-4-hydroxy-2-({[(sulfonatooxy)phosphinato]oxy}methyl)oxolan-3-yl phosphate -> proton + keratan sulfate i biosynthesis, precursor 23 + adenosine 3',5'-bismonophosphate  (Golgi apparatus)
   Genes: Chst2 or Chst4 or Chst6

46. beta-N-acetylglucosaminylglycopeptide beta-1,4-galactosyltransferase, Golgi
   udpgalactose + keratan sulfate i biosynthesis, precursor 23 -> proton + udp c9h11n2o12p2 + keratan sulfate i biosynthesis, precursor 24  (Golgi apparatus)
   Genes: B4galt5 or B4galt1 or B4galt3 or B4galt2 or B4galt4

47. N-acetyllactosaminide beta-1,3-N-acetylglucosaminyltransferase, Golgi apparatus
   udp-n-acetyl-d-glucosamine + keratan sulfate i biosynthesis, precursor 24 -> proton + udp c9h11n2o12p2 + keratan sulfate i biosynthesis, precursor 25  (Golgi apparatus)
   Genes: B3gnt2 or B3gnt4 or B4gat1 or B3gnt7 or B3gntl1 or B3gnt3 or B3gnt8 or B3gnt9

48. galactose/N-acetylglucosamine 6-O-sulfotransferase, Golgi apparatus
   keratan sulfate i biosynthesis, precursor 25 + 3'-phosphoadenosine 5'-phosphosulfate; (2r,3s,4r,5r)-5-(6-amino-9h-purin-9-yl)-4-hydroxy-2-({[(sulfonatooxy)phosphinato]oxy}methyl)oxolan-3-yl phosphate -> proton + keratan sulfate i biosynthesis, precursor 26 + adenosine 3',5'-bismonophosphate  (Golgi apparatus)
   Genes: Chst2 or Chst4 or Chst6

49. beta-N-acetylglucosaminylglycopeptide beta-1,4-galactosyltransferase, Golgi
   udpgalactose + keratan sulfate i biosynthesis, precursor 26 -> proton + udp c9h11n2o12p2 + keratan sulfate i biosynthesis, precursor 27  (Golgi apparatus)
   Genes: B4galt5 or B4galt1 or B4galt3 or B4galt2 or B4galt4

50. N-acetyllactosaminide beta-1,3-N-acetylglucosaminyltransferase, Golgi apparatus
   udp-n-acetyl-d-glucosamine + keratan sulfate i biosynthesis, precursor 27 -> proton + udp c9h11n2o12p2 + keratan sulfate i biosynthesis, precursor 28  (Golgi apparatus)
   Genes: B3gnt2 or B3gnt4 or B4gat1 or B3gnt7 or B3gntl1 or B3gnt3 or B3gnt8 or B3gnt9

51. galactose/N-acetylglucosamine 6-O-sulfotransferase, Golgi apparatus
   keratan sulfate i biosynthesis, precursor 28 + 3'-phosphoadenosine 5'-phosphosulfate; (2r,3s,4r,5r)-5-(6-amino-9h-purin-9-yl)-4-hydroxy-2-({[(sulfonatooxy)phosphinato]oxy}methyl)oxolan-3-yl phosphate -> proton + keratan sulfate i biosynthesis, precursor 29 + adenosine 3',5'-bismonophosphate  (Golgi apparatus)
   Genes: Chst2 or Chst4 or Chst6

52. beta-N-acetylglucosaminylglycopeptide beta-1,4-galactosyltransferase, Golgi
   udpgalactose + keratan sulfate i biosynthesis, precursor 29 -> proton + udp c9h11n2o12p2 + keratan sulfate i biosynthesis, precursor 30  (Golgi apparatus)
   Genes: B4galt5 or B4galt1 or B4galt3 or B4galt2 or B4galt4

53. N-acetyllactosaminide beta-1,3-N-acetylglucosaminyltransferase, Golgi apparatus
   udp-n-acetyl-d-glucosamine + keratan sulfate i biosynthesis, precursor 30 -> proton + udp c9h11n2o12p2 + keratan sulfate i biosynthesis, precursor 31  (Golgi apparatus)
   Genes: B3gnt2 or B3gnt4 or B4gat1 or B3gnt7 or B3gntl1 or B3gnt3 or B3gnt8 or B3gnt9

54. galactose/N-acetylglucosamine 6-O-sulfotransferase, Golgi apparatus
   keratan sulfate i biosynthesis, precursor 31 + 3'-phosphoadenosine 5'-phosphosulfate; (2r,3s,4r,5r)-5-(6-amino-9h-purin-9-yl)-4-hydroxy-2-({[(sulfonatooxy)phosphinato]oxy}methyl)oxolan-3-yl phosphate -> proton + keratan sulfate i biosynthesis, precursor 32 + adenosine 3',5'-bismonophosphate  (Golgi apparatus)
   Genes: Chst2 or Chst4 or Chst6

55. beta-N-acetylglucosaminylglycopeptide beta-1,4-galactosyltransferase, Golgi
   udpgalactose + keratan sulfate i biosynthesis, precursor 32 -> proton + udp c9h11n2o12p2 + keratan sulfate i biosynthesis, precursor 33  (Golgi apparatus)
   Genes: B4galt5 or B4galt1 or B4galt3 or B4galt2 or B4galt4

56. N-acetyllactosaminide beta-1,3-N-acetylglucosaminyltransferase, Golgi apparatus
   udp-n-acetyl-d-glucosamine + keratan sulfate i biosynthesis, precursor 33 -> proton + udp c9h11n2o12p2 + keratan sulfate i biosynthesis, precursor 34  (Golgi apparatus)
   Genes: B3gnt2 or B3gnt4 or B4gat1 or B3gnt7 or B3gntl1 or B3gnt3 or B3gnt8 or B3gnt9

57. galactose/N-acetylglucosamine 6-O-sulfotransferase, Golgi apparatus
   keratan sulfate i biosynthesis, precursor 34 + 3'-phosphoadenosine 5'-phosphosulfate; (2r,3s,4r,5r)-5-(6-amino-9h-purin-9-yl)-4-hydroxy-2-({[(sulfonatooxy)phosphinato]oxy}methyl)oxolan-3-yl phosphate -> proton + keratan sulfate i biosynthesis, precursor 35 + adenosine 3',5'-bismonophosphate  (Golgi apparatus)
   Genes: Chst2 or Chst4 or Chst6

58. beta-N-acetylglucosaminylglycopeptide beta-1,4-galactosyltransferase, Golgi
   udpgalactose + keratan sulfate i biosynthesis, precursor 35 -> proton + udp c9h11n2o12p2 + keratan sulfate i biosynthesis, precursor 36  (Golgi apparatus)
   Genes: B4galt5 or B4galt1 or B4galt3 or B4galt2 or B4galt4

59. galactose/N-acetylglucosamine 6-O-sulfotransferase, Golgi apparatus
   keratan sulfate i biosynthesis, precursor 36 + 3'-phosphoadenosine 5'-phosphosulfate; (2r,3s,4r,5r)-5-(6-amino-9h-purin-9-yl)-4-hydroxy-2-({[(sulfonatooxy)phosphinato]oxy}methyl)oxolan-3-yl phosphate -> proton + adenosine 3',5'-bismonophosphate + keratan sulfate i  (Golgi apparatus)
   Genes: Chst1 or Chst3